Inositol phosphate metabolism - Campylobacter coli CVM N29710
KEGG pathway ccc00562
Organism: Campylobacter coli CVM N29710 (Prokaryotes > Bacteria > Campylobacterota > Campylobacter)
The steps and any description are KEGG's general ones. This genome's genes are matched to them by orthology.
Class: Metabolism > Carbohydrate metabolism

Reactions
* 1D-myo-Inositol 3-phosphate => myo-Inositol. 1D-myo-Inositol 3-phosphate + H2O <=> myo-Inositol + Orthophosphate (R01187, EC 3.1.3.25). Catalysed by myo-inositol-1(or 4)-monophosphatase: G157_01725, G157_08045.
* Inositol 1-phosphate => myo-Inositol. Inositol 1-phosphate + H2O <=> myo-Inositol + Orthophosphate (R01185, EC 3.1.3.25). Catalysed by myo-inositol-1(or 4)-monophosphatase: G157_01725, G157_08045.
* Glycerone phosphate => D-Glyceraldehyde 3-phosphate. D-Glyceraldehyde 3-phosphate <=> Glycerone phosphate (R01015, EC 5.3.1.1). Catalysed by triosephosphate isomerase (TIM): tpiA (G157_01840).
* myo-Inositol 4-phosphate => myo-Inositol. myo-Inositol 4-phosphate + H2O <=> myo-Inositol + Orthophosphate (R01186, EC 3.1.3.25). Catalysed by myo-inositol-1(or 4)-monophosphatase: G157_01725, G157_08045.
